Alanine, aspartate and glutamate metabolism in Ligilactobacillus pobuzihii E100301 = KCTC 13174
Subsystem of Lactobacillus pobuzihii E100301 = KCTC 13174 (Tjmoutinho/Lactobacillus), a genome-scale metabolic model of Ligilactobacillus pobuzihii E100301 = KCTC 13174. It holds 10 reactions and 13 genes.
The model file names no subsystems; reactions are grouped by the subsystem or pathway that their identifiers have in BiGG, VMH, KEGG or MetaCyc, so a group may be only a fragment of its pathway.

reaction | equation | compartment | EC | gene rule | PMID
rxn00509_c: Succinate-semialdehyde:NADP+ oxidoreductase | H2O + NADP + 4-Oxobutanoate => NADPH + Succinate + 2 H+ | cytosol | 1.2.1.16, 1.2.1.79 | 1242253_._4_._peg_._1930 or 1242253_._4_._peg_._595 or 1242253_._4_._peg_._905 | -
rxn00508_c: Succinate-semialdehyde:NAD+ oxidoreductase | H2O + NAD + 4-Oxobutanoate => NADH + Succinate + 2 H+ | cytosol | 1.2.1.16, 1.2.1.24 | 1242253_._4_._peg_._1930 or 1242253_._4_._peg_._595 or 1242253_._4_._peg_._905 | -
rxn00113_c: Carbon-dioxide:ammonia ligase (ADP-forming,carbamate-phosphorylating) | H2O + 2 ATP + CO2 + NH3 <=> 2 ADP + Phosphate + 3 H+ + Carbamoylphosphate | cytosol | 6.3.4.16, 6.3.4.16- | 1242253_._4_._peg_._695 | -
rxn00278_c: L-Alanine:NAD+ oxidoreductase (deaminating) | H2O + NAD + L-Alanine <=> NADH + NH3 + Pyruvate + H+ | cytosol | 1.4.1.1 | 1242253_._4_._peg_._1792 | -
rxn00416_c: L-aspartate:L-glutamine amido-ligase (AMP-forming) | H2O + ATP + L-Aspartate + L-Glutamine => PPi + AMP + L-Glutamate + 2 H+ + L-Asparagine | cytosol | 6.3.5.4 | 1242253_._4_._peg_._592 | -
rxn00187_c: L-Glutamate:ammonia ligase (ADP-forming) | ATP + NH3 + L-Glutamate => ADP + Phosphate + L-Glutamine + H+ | cytosol | 6.3.1.2 | 1242253_._4_._peg_._44 | -
rxn00184_c: L-Glutamate:NADP+ oxidoreductase (deaminating) | H2O + NADP + L-Glutamate <=> NADPH + NH3 + 2-Oxoglutarate + H+ | cytosol | 1.4.1.3, 1.4.1.4 | 1242253_._4_._peg_._912 | -
rxn00260_c: L-Aspartate:2-oxoglutarate aminotransferase | 2-Oxoglutarate + L-Aspartate <=> L-Glutamate + Oxaloacetate | cytosol | 2.6.1.1 | 1242253_._4_._peg_._1313 or 1242253_._4_._peg_._229 or 1242253_._4_._peg_._563 | -
rxn00342_c: L-Asparagine amidohydrolase | H2O + L-Asparagine => NH3 + L-Aspartate | cytosol | 3.5.1.1, 3.5.1.38 | 1242253_._4_._peg_._1835 | -
rxn00340_c: L-Aspartate:ammonia ligase (AMP-forming) | ATP + NH3 + L-Aspartate => PPi + AMP + 2 H+ + L-Asparagine | cytosol | 6.3.1.1, 6.3.5.4 | 1242253_._4_._peg_._999 | -

Genes: 1242253_._4_._peg_._1930, 1242253_._4_._peg_._595, 1242253_._4_._peg_._905, 1242253_._4_._peg_._592, 1242253_._4_._peg_._999, 1242253_._4_._peg_._44, 1242253_._4_._peg_._695, 1242253_._4_._peg_._912, 1242253_._4_._peg_._1792, 1242253_._4_._peg_._1313, 1242253_._4_._peg_._229, 1242253_._4_._peg_._563, 1242253_._4_._peg_._1835